Lactobacillus fabifermentans T30PCM01 (Tjmoutinho/Lactobacillus): Glycine, serine and threonine metabolism
Organism: Lactiplantibacillus fabifermentans T30PCM01
19 reactions and 26 genes.
The model file names no subsystems; reactions are grouped by the subsystem or pathway that their identifiers have in BiGG, VMH, KEGG or MetaCyc, so a group may be only a fragment of its pathway.

1. ATP:L-aspartate 4-phosphotransferase, EC 2.7.2.4
   ATP + L-Aspartate ⇌ ADP + 4-Phospho-L-aspartate  (cytosol)
   Genes: (1400520_._3_._peg_._2036 or 1400520_._3_._peg_._845) or 1400520_._3_._peg_._480

2. L-Aspartate-4-semialdehyde:NADP+ oxidoreductase (phosphorylating), EC 1.2.1.11
   NADPH + H+ + 4-Phospho-L-aspartate → NADP + Phosphate + L-Aspartate4-semialdehyde  (cytosol)
   Genes: 1400520_._3_._peg_._2230 or 1400520_._3_._peg_._2230

3. L-Homoserine:NAD+ oxidoreductase, EC 1.1.1.3
   NAD + L-Homoserine ⇌ NADH + H+ + L-Aspartate4-semialdehyde  (cytosol)
   Genes: (1400520_._3_._peg_._2190 or 1400520_._3_._peg_._521) or (1400520_._3_._peg_._2190 or 1400520_._3_._peg_._521)

4. L-Homoserine:NADP+ oxidoreductase, EC 1.1.1.3
   NADP + L-Homoserine ⇌ NADPH + H+ + L-Aspartate4-semialdehyde  (cytosol)
   Genes: (1400520_._3_._peg_._2190 or 1400520_._3_._peg_._521) or (1400520_._3_._peg_._2190 or 1400520_._3_._peg_._521)

5. ATP:(R)-glycerate 3-phosphotransferase, EC 2.7.1.31
   ATP + Glycerate ⇌ ADP + H+ + 3-Phosphoglycerate  (cytosol)
   Genes: 1400520_._3_._peg_._2763 or 1400520_._3_._peg_._737

6. 3-Phospho-D-glycerate:NAD+ 2-oxidoreductase, EC 1.1.1.95
   NAD + 3-Phosphoglycerate ⇌ NADH + H+ + 3-Phosphonooxypyruvate  (cytosol)
   Genes: 1400520_._3_._peg_._184 or 1400520_._3_._peg_._2422

7. 3-Phosphoserine:2-oxoglutarate aminotransferase, EC 2.6.1.52
   2-Oxoglutarate + phosphoserine ⇌ L-Glutamate + 3-Phosphonooxypyruvate  (cytosol)
   Genes: 1400520_._3_._peg_._185

8. D-Glycerate:NADP+ 2-oxidoreductase, EC 1.1.1.79, 1.1.1.81
   NADP + Glycerate ⇌ NADPH + H+ + Hydroxypyruvate  (cytosol)
   Genes: 1400520_._3_._peg_._2835 or 1400520_._3_._peg_._2835

9. D-Glycerate:NAD+ 2-oxidoreductase, EC 1.1.1.26, 1.1.1.29, 1.1.1.81
   NAD + Glycerate ⇌ NADH + H+ + Hydroxypyruvate  (cytosol)
   Genes: 1400520_._3_._peg_._2835 or 1400520_._3_._peg_._2835 or 1400520_._3_._peg_._2835

10. ATP:L-homoserine O-phosphotransferase, EC 2.7.1.39
   ATP + L-Homoserine ⇌ ADP + H+ + O-Phospho-L-homoserine  (cytosol)
   Genes: 1400520_._3_._peg_._522

11. O-phospho-L-homoserine phosphate-lyase (adding water;L-threonine-forming), EC 4.2.3.1, 4.2.99.2
   H2O + O-Phospho-L-homoserine → Phosphate + L-Threonine  (cytosol)
   Genes: 1400520_._3_._peg_._2383

12. L-Threonine:NAD+ oxidoreductase, EC 1.1.1.103
   NAD + L-Threonine ⇌ NADH + H+ + L-2-Amino-acetoacetate  (cytosol)
   Genes: 1400520_._3_._peg_._3374 or 1400520_._3_._peg_._3374

13. rxn12191, EC 1.1.1.-, 1.1.1.1
   NADP + Choline ⇌ NADPH + H+ + Betaine aldehyde  (cytosol)
   Genes: 1400520_._3_._peg_._3005 or 1400520_._3_._peg_._3058 or 1400520_._3_._peg_._3358 or 1400520_._3_._peg_._348 or 1400520_._3_._peg_._857

14. choline dehydrogenase, EC 1.1.1.1
   NAD + Choline ⇌ NADH + H+ + Betaine aldehyde  (cytosol)
   Genes: 1400520_._3_._peg_._3005 or 1400520_._3_._peg_._3058 or 1400520_._3_._peg_._3358 or 1400520_._3_._peg_._348 or 1400520_._3_._peg_._857

15. L-cystathionine cysteine-lyase (deaminating; 2-oxobutanoate-forming), EC 4.4.1.1
   H2O + Cystathionine → NH3 + L-Cysteine + 2-Oxobutyrate  (cytosol)
   Genes: 1400520_._3_._peg_._849

16. L-serine hydro-lyase (adding hydrogen sulfide, L-cysteine-forming), EC 4.2.1.22
   L-Serine + H+ + H2S ⇌ H2O + L-Cysteine  (cytosol)
   Genes: 1400520_._3_._peg_._850

17. L-serine ammonia-lyase, EC 4.2.1.13, 4.3.1.17, 4.3.1.19
   L-Serine → NH3 + Pyruvate  (cytosol)
   Genes: 1400520_._3_._peg_._453 and 1400520_._3_._peg_._454

18. 5,10-Methylenetetrahydrofolate:glycine hydroxymethyltransferase, EC 2.1.2.1
   H2O + Glycine + 5-10-Methylenetetrahydrofolate ⇌ L-Serine + Tetrahydrofolate  (cytosol)
   Genes: 1400520_._3_._peg_._2097

19. S-aminomethyldihydrolipoylprotein:(6S)-tetrahydrofolate aminomethyltransferase (ammonia-forming), EC 2.1.2.10
   Tetrahydrofolate + S-Aminomethyldihydrolipoylprotein → NH3 + 5-10-Methylenetetrahydrofolate + Dihydrolipolprotein  (cytosol)
   Genes: 1400520_._3_._peg_._2342

Genes: 1400520_._3_._peg_._453, 1400520_._3_._peg_._454, 1400520_._3_._peg_._2036, 1400520_._3_._peg_._845, 1400520_._3_._peg_._480, 1400520_._3_._peg_._2763, 1400520_._3_._peg_._737, 1400520_._3_._peg_._2097, 1400520_._3_._peg_._2190, 1400520_._3_._peg_._521, 1400520_._3_._peg_._2230, 1400520_._3_._peg_._2835, 1400520_._3_._peg_._522, 1400520_._3_._peg_._3005, 1400520_._3_._peg_._3058, 1400520_._3_._peg_._3358, 1400520_._3_._peg_._348, 1400520_._3_._peg_._857, 1400520_._3_._peg_._2383, 1400520_._3_._peg_._850, 1400520_._3_._peg_._184, 1400520_._3_._peg_._2422, 1400520_._3_._peg_._2342, 1400520_._3_._peg_._3374, 1400520_._3_._peg_._849, 1400520_._3_._peg_._185